beta-Alanine metabolism in Campylobacter concisus
Subsystem of 199.901 (emmamglass/PATHGENN), a genome-scale metabolic model of Campylobacter concisus. It holds 5 reactions and 6 genes.
The model file names no subsystems; reactions are grouped by the subsystem or pathway that their identifiers have in BiGG, VMH, KEGG or MetaCyc, so a group may be only a fragment of its pathway.
Gene identifiers with a prefix, such as hey:MWE_1561, appear to be sequence matches in KEGG and can belong to other species.

1. L-Aspartate 1-Carboxy-Lyase (Beta-Alanine-Forming) (rxn00346_c), EC 4.1.1.11, 4.1.1.15
   L-Aspartate + H+ -> beta-Alanine + CO2  (cytosol)
   Genes: hey:MWE_1561 or ccoc:CCON33237_1719

2. 3-aminopropanal:NAD+ oxidoreductase (rxn31895_c), EC 1.2.1.-, 1.2.1.19, 1.2.1.3
   3-Aminopropanal + H2O + NAD <-> NADH + 2 H+ + beta-Alanine  (cytosol)
   Genes: cco:CCC13826_1326

3. Pantoate:Beta-Alanine Ligase (Amp-Forming) (rxn35352_c), EC 6.3.2.1
   ATP + beta-Alanine + Pantoate -> PPi + AMP + 2 H+ + PAN  (cytosol)
   Genes: cco:CCC13826_0583

4. Propanoyl-Coa:(Acceptor) 2,3-Oxidoreductase (rxn32155_c), EC 1.3.99.3
   Acrylyl-CoA + FADH2 -> FAD + Propionyl-CoA  (cytosol)
   Genes: psyt:DSAG12_01122

5. Malonyl-CoA Decarboxylase (rxn32740_c), EC 4.1.1.9
   H+ + Malonyl-CoA -> CO2 + Acetyl-CoA  (cytosol)
   Genes: sme:SMa0151

Genes: hey:MWE_1561, ccoc:CCON33237_1719, psyt:DSAG12_01122, cco:CCC13826_1326, sme:SMa0151, cco:CCC13826_0583